Nicotinate and nicotinamide metabolism in Shewanella baltica
Subsystem of Shewanella_baltica_A7_bc53__testmultiplegenomes_RAST_fbamodel_SEED_model (TheMEMOLab/SalmonMicrobialGenomeAtlas_SMGA), a genome-scale metabolic model of Shewanella baltica. It holds 13 reactions and 19 genes.
The model file names no subsystems; reactions are grouped by the subsystem or pathway that their identifiers have in BiGG, VMH, KEGG or MetaCyc, so a group may be only a fragment of its pathway.

- NAD + NADPH => NADH + NADP in the cytosol_0. NADPH:NAD+ oxidoreductase (B-specific) (EC 1.6.1.1, 1.6.1.2, 1.6.1.3), encoded by Shewanella_baltica_A7_bc53__testmultiplegenomes.RAST.CDS.3892 or Shewanella_baltica_A7_bc53__testmultiplegenomes.RAST.CDS.3892 or Shewanella_baltica_A7_bc53__testmultiplegenomes.RAST.CDS.3893.
- ATP + NAD <=> NADP + ADP + H+ in the cytosol_0. ATP:NAD+ 2'-phosphotransferase (EC 2.7.1.23), encoded by Shewanella_baltica_A7_bc53__testmultiplegenomes.RAST.CDS.1469.
- H2O + Nicotinamide ribonucleotide => Phosphate + N-Ribosylnicotinamide in the cytosol_0. Nicotinamide ribonucleotide phosphohydrolase (EC 3.1.3.5), encoded by (Shewanella_baltica_A7_bc53__testmultiplegenomes.RAST.CDS.1951 or Shewanella_baltica_A7_bc53__testmultiplegenomes.RAST.CDS.3356 or Shewanella_baltica_A7_bc53__testmultiplegenomes.RAST.CDS.2438) or Shewanella_baltica_A7_bc53__testmultiplegenomes.RAST.CDS.1323.
- Phosphate + N-Ribosylnicotinamide <=> H+ + Nicotinamide + Ribose 1-phosphate in the cytosol_0. N-Ribosylnicotinamide:orthophosphate ribosyltransferase (EC 2.4.2.1), encoded by (Shewanella_baltica_A7_bc53__testmultiplegenomes.RAST.CDS.1214 or Shewanella_baltica_A7_bc53__testmultiplegenomes.RAST.CDS.2905) or Shewanella_baltica_A7_bc53__testmultiplegenomes.RAST.CDS.4264.
- Phosphate + Nicotinate D-ribonucleoside <=> H+ + Niacin + Ribose 1-phosphate in the cytosol_0. Nicotinate D-ribonucleoside:orthophosphate ribosyltransferase (EC 2.4.2.1), encoded by Shewanella_baltica_A7_bc53__testmultiplegenomes.RAST.CDS.2905 or Shewanella_baltica_A7_bc53__testmultiplegenomes.RAST.CDS.1214.
- H2O + Nicotinamide ribonucleotide <=> NH3 + Nicotinate ribonucleotide in the cytosol_0. Nicotinamide-D-ribonucleotide amidohydrolase (EC 3.5.1.42), encoded by Shewanella_baltica_A7_bc53__testmultiplegenomes.RAST.CDS.4573.
- H2O + Nicotinate ribonucleotide => Phosphate + Nicotinate D-ribonucleoside in the cytosol_0. Nicotinate D-ribonucleotide phosphohydrolase (EC 3.1.3.5), encoded by Shewanella_baltica_A7_bc53__testmultiplegenomes.RAST.CDS.1323 or (Shewanella_baltica_A7_bc53__testmultiplegenomes.RAST.CDS.1951 or Shewanella_baltica_A7_bc53__testmultiplegenomes.RAST.CDS.3356 or Shewanella_baltica_A7_bc53__testmultiplegenomes.RAST.CDS.2438) or (Shewanella_baltica_A7_bc53__testmultiplegenomes.RAST.CDS.2872 or Shewanella_baltica_A7_bc53__testmultiplegenomes.RAST.CDS.2871 or Shewanella_baltica_A7_bc53__testmultiplegenomes.RAST.CDS.1323).
- ATP + Nicotinate ribonucleotide <=> PPi + Deamido-NAD in the cytosol_0. ATP:nicotinamide-nucleotide adenylyltransferase (EC 2.7.7.1, 2.7.7.18), encoded by Shewanella_baltica_A7_bc53__testmultiplegenomes.RAST.CDS.1100 or Shewanella_baltica_A7_bc53__testmultiplegenomes.RAST.CDS.1099.
- ATP + NH3 + Deamido-NAD => NAD + PPi + AMP + 2 H+ in the cytosol_0. deamido NAD plus ammonia ligase AMP forming (EC 6.3.1.5, 6.3.5.1), encoded by Shewanella_baltica_A7_bc53__testmultiplegenomes.RAST.CDS.2002.
- ATP + Nicotinamide ribonucleotide => NAD + PPi in the cytosol_0. ATP:nicotinamide-nucleotide adenylyltransferase (EC 2.7.7.1, 2.7.7.18), encoded by Shewanella_baltica_A7_bc53__testmultiplegenomes.RAST.CDS.1100 or Shewanella_baltica_A7_bc53__testmultiplegenomes.RAST.CDS.1099.
- O2 + L-Aspartate => H2O2 + H+ + Iminoaspartate in the cytosol_0. L aspartate oxygen oxidoreductase (EC 1.4.3.16), encoded by Shewanella_baltica_A7_bc53__testmultiplegenomes.RAST.CDS.3510.
- Glycerone-phosphate + Iminoaspartate => 2 H2O + Phosphate + Quinolinate in the cytosol_0. glycerone phosphate iminosuccinate alkyltransferase cyclizing (EC 2.5.1.72), encoded by Shewanella_baltica_A7_bc53__testmultiplegenomes.RAST.CDS.2600.
- H+ + PRPP + Quinolinate => CO2 + PPi + Nicotinate ribonucleotide in the cytosol_0. Nicotinate nucleotide pyrophosphate phosphoribosyltransferase carboxylating (EC 2.4.2.19), encoded by Shewanella_baltica_A7_bc53__testmultiplegenomes.RAST.CDS.4404.